A KEGG organism pathway
Organism: Pseudomonas syringae CC1557 (Prokaryotes > Bacteria > other Gammaproteobacteria > Pseudomonas)
Genes are placed on KEGG's reference pathway by orthology. The organism may not use every step.

## Genes
  N018_08235: flagellar hook-basal body protein FliE [K02408]
  N018_08240: flagellar M-ring protein FliF [K02409]
  fliG (N018_08245): flagellar motor switch protein FliG [K02410]
  N018_08250: flagellar assembly protein FliH [K02411]
  fliI (N018_08255): ATP synthase [K02412; EC 7.4.2.8]
  N018_08260: flagellar biosynthesis chaperone [K02413]
  N018_08280: flagellar hook-length control protein [K02414]
  N018_24145: flagellar basal body protein FliL [K02415]
  N018_08285: flagellar basal body protein FliL [K02415]
  N018_08290: flagellar motor switch protein FliM [K02416]
  fliN (N018_08295): flagellar motor switch protein FliN [K02417]
  N018_08300: flagellar assembly protein FliO [K02418]
  N018_08305: flagellar biosynthesis protein FliP [K02419]
  N018_08310: flagellar biosynthesis protein FliQ [K02420]
  N018_08315: flagellar biosynthesis protein FliR [K02421]
  flhA (N018_08325): flagellar biosynthesis protein FlhA [K02400]
  N018_08320: flagellar biosynthesis protein FlhB [K02401]
  N018_08050: flagellar basal body P-ring biosynthesis protein FlgA [K02386]
  flgB (N018_08100): flagellar basal body rod protein FlgB [K02387]
  flgC (N018_08105): flagellar basal body rod protein FlgC [K02388]
  N018_08110: flagellar basal body rod modification protein FlgD [K02389]
  N018_08115: flagellar hook protein FlgE [K02390]
  N018_08130: flagellar hook protein FlgE [K02390]
  N018_08145: flagellar basal body rod protein FlgF [K02391]
  flgG (N018_08150): flagellar basal body rod protein FlgG [K02392]
  flgH (N018_08155): flagellar basal body L-ring protein [K02393]
  N018_08160: flagellar P-ring protein FlgI [K02394]
  N018_08165: flagellar rod assembly protein FlgJ [K02395]
  flgK (N018_08170): flagellar hook-associated protein FlgK [K02396]
  flgL (N018_08175): flagellar hook-associated protein FlgL [K02397]
  N018_06055: membrane protein [K21218]
  N018_08195: flagellin [K02406]
  N018_08205: flagellar hook protein FliD [K02407]
  N018_08210: flagellar biosynthesis protein FliS [K02422]
  N018_08215: flagellar assembly protein FliT [K02423]
  N018_23285: flagellar motor protein MotA [K02556]
  motC (N018_08365): flagellar motor protein [K02556]
  N018_23280: flagellar motor protein MotB [K02557]
  N018_08370: flagellar motor protein MotD [K02557]
  N018_08045: anti-sigma-28 factor FlgM [K02398]
  N018_08040: FlgN [K02399]
  N018_23975: cystine transporter subunit [K02424]
  N018_02535: RNA polymerase sigma factor RpoD [K03086]
  N018_08220: ATPase AAA [K10941]
  N018_04485: RNA polymerase factor sigma-54 [K03092]
  N018_08230: Fis family transcriptional regulator [K10943]
  N018_08340: RNA polymerase sigma 70 [K02405]

The pathway described above: Flagellar assembly - Pseudomonas syringae CC1557
KEGG pathway psyr02040
Class: Cellular Processes > Cell motility
